AGORA 1.03 Bacteroides salyersiae WAL 10018 = DSM 18765 = JCM 12988: Aminosugar metabolism
Organism: Bacteroides salyersiae WAL 10018 = DSM 18765 = JCM 12988
15 reactions and 34 genes.

1. N-Acetylneuraminate lyase, EC 4.1.3.3
   N-acetylneuraminate => N-acetyl-D-mannosamine + pyruvate  (cytosol)
   Genes: g.29562.CDS.148 or g.29562.CDS.148

2. N-Acetylglucosamine 2-Epimerase, EC 5.1.3.8
   N-acetyl-D-glucosamine <=> N-acetyl-D-mannosamine  (cytosol)
   Genes: g.29562.CDS.874 or g.29562.CDS.1529

3. UDP-N-acetyl-D-glucosamine 2-epimerase (Hydrolysis), EC 3.2.1.183, 5.1.3.14, 5.1.3.7
   H2O + UDP-N-acetyl-alpha-D-glucosamine(2-) <=> N-acetyl-D-mannosamine + H+ + UDP  (cytosol)
   Genes: g.29562.CDS.468 or g.29562.CDS.2928 or g.29562.CDS.3261 or g.29562.CDS.3901 or g.29562.CDS.3495 or g.29562.CDS.2628

4. Hexosaminidase, EC 3.2.1.52
   N,N-diacetylchitobiose + H2O <=> 2 N-acetyl-D-glucosamine  (cytosol)
   Genes: g.29562.CDS.2461 or g.29562.CDS.2747 or g.29562.CDS.615 or g.29562.CDS.2329 or g.29562.CDS.632 or g.29562.CDS.1620 or g.29562.CDS.311 or g.29562.CDS.1725 or g.29562.CDS.258 or g.29562.CDS.1598 or g.29562.CDS.2267

5. N-Acetyl-D-glucosamine amidohydrolase
   N-acetyl-D-glucosamine + H2O => acetate + D-Glucosamine  (cytosol)
   Genes: g.29562.CDS.1796

6. N-acetylmannosamine 6-phosphate epimerase, EC 5.1.3.9
   N-acetyl-D-mannosamine 6-phosphate(2-) <=> N-acetyl-D-glucosamine 6-phosphate(2-)  (cytosol)
   Genes: g.29562.CDS.1590

7. CDPglucose 4,6-hydro-lyase
   CDPglucose => CDP-4-dehydro-6-deoxy-D-glucose + H2O  (cytosol)
   Genes: g.29562.CDS.675 or g.29562.CDS.2342

8. CMP Sialic Acid Synthase
   N-acetylneuraminate + CTP => CMP-N-acetyl-beta-neuraminate(2-) + Diphosphate  (cytosol)
   Genes: g.29562.CDS.27

9. UDP-N-Acetylglucosamine Diphosphorylase, EC 2.7.7.23
   N-Acetyl-D-glucosamine 1-phosphate + H+ + UTP => Diphosphate + UDP-N-acetyl-alpha-D-glucosamine(2-)  (cytosol)
   Genes: unknown gene

10. UDP-N-acetylglucosamine 2-epimerase, EC 5.1.3.14
   UDP-N-acetyl-alpha-D-glucosamine(2-) <=> UDP-N-acetyl-D-mannosamine  (cytosol)
   Genes: g.29562.CDS.468 or g.29562.CDS.2928 or g.29562.CDS.3261 or g.29562.CDS.3901 or g.29562.CDS.3495 or g.29562.CDS.2628

11. UDP-N-Acetylglucosamine 4-Epimerase, EC 5.1.3.2, 5.1.3.7
   UDP-N-acetyl-alpha-D-glucosamine(2-) <=> UDP-N-acetyl-D-galactosamine(2-)  (cytosol)
   Genes: g.29562.CDS.3230 or g.29562.CDS.3791 or g.29562.CDS.96

12. UDP-N-acetylglucosamine acyltransferase, EC 2.3.1.129
   (R)-3-Hydroxytetradecanoyl-[acyl-carrier protein] + UDP-N-acetyl-alpha-D-glucosamine(2-) <=> acyl carrier protein + UDP-3-O-(3-hydroxytetradecanoyl)-N-acetylglucosamine  (cytosol)
   Genes: g.29562.CDS.1792 or g.29562.CDS.979

13. UDP-N-acetylglucosamine 1-carboxyvinyltransferase (EC 2.5.1.7)
   Phosphoenolpyruvate + UDP-N-acetyl-alpha-D-glucosamine(2-) <=> phosphate + UDP-N-acetyl-3-O-(1-carboxyvinyl)-D-glucosamine  (cytosol)
   Genes: g.29562.CDS.3425

14. Glucosamine-6-Phosphate Deaminase, EC 3.5.99.6
   D-Glucosamine 6-phosphate + H2O => D-Fructose 6-phosphate + Ammonium  (cytosol)
   Genes: g.29562.CDS.925 or g.29562.CDS.3404

15. Glutamine-Fructose-6-Phosphate Transaminase, EC 2.6.1.16
   D-Fructose 6-phosphate + L-glutamine => D-Glucosamine 6-phosphate + L-glutamate(1-)  (cytosol)
   Genes: 1121101.3.peg.105